One subsystem of Model Exported from COBRA Toolbox (hongzhonglu/yeast_GEM_multi_omics_analysis), a genome-scale metabolic model of Saccharomyces cerevisiae S288C: 44 reactions.

- 1-phosphatidyl-1D-myo-inositol (1-16:0, 2-16:1) (s_3118) <-> 1-phosphatidyl-1D-myo-inositol (1-16:0, 2-16:1) (s_3323) in the cytoplasm. 1-phosphatidyl-1D-myo-inositol (1-16:0, 2-16:1) transport, ER membrane-cell envelope, no gene assigned.
- 1-phosphatidyl-1D-myo-inositol (1-16:1, 2-16:1) (s_3119) <-> 1-phosphatidyl-1D-myo-inositol (1-16:1, 2-16:1) (s_3326) in the cytoplasm. 1-phosphatidyl-1D-myo-inositol (1-16:1, 2-16:1) transport, ER membrane-cell envelope, no gene assigned.
- 1-phosphatidyl-1D-myo-inositol (1-18:0, 2-16:1) (s_3120) <-> 1-phosphatidyl-1D-myo-inositol (1-18:0, 2-16:1) (s_3328) in the cytoplasm. 1-phosphatidyl-1D-myo-inositol (1-18:0, 2-16:1) transport, ER membrane-cell envelope, no gene assigned.
- 1-phosphatidyl-1D-myo-inositol (1-18:1, 2-16:1) (s_3121) <-> 1-phosphatidyl-1D-myo-inositol (1-18:1, 2-16:1) (s_3330) in the cytoplasm. 1-phosphatidyl-1D-myo-inositol (1-18:1, 2-16:1) transport, ER membrane-cell envelope, no gene assigned.
- 1-phosphatidyl-1D-myo-inositol (1-16:0, 2-18:1) (s_3122) <-> 1-phosphatidyl-1D-myo-inositol (1-16:0, 2-18:1) (s_3332) in the cytoplasm. 1-phosphatidyl-1D-myo-inositol (1-16:0, 2-18:1) transport, ER membrane-cell envelope, no gene assigned.
- 1-phosphatidyl-1D-myo-inositol (1-16:1, 2-18:1) (s_3123) <-> 1-phosphatidyl-1D-myo-inositol (1-16:1, 2-18:1) (s_3334) in the cytoplasm. 1-phosphatidyl-1D-myo-inositol (1-16:1, 2-18:1) transport, ER membrane-cell envelope, no gene assigned.
- 1-phosphatidyl-1D-myo-inositol (1-18:0, 2-18:1) (s_3124) <-> 1-phosphatidyl-1D-myo-inositol (1-18:0, 2-18:1) (s_3336) in the cytoplasm. 1-phosphatidyl-1D-myo-inositol (1-18:0, 2-18:1) transport, ER membrane-cell envelope, no gene assigned.
- 1-phosphatidyl-1D-myo-inositol (1-18:1, 2-18:1) (s_3125) <-> 1-phosphatidyl-1D-myo-inositol (1-18:1, 2-18:1) (s_3338) in the cytoplasm. 1-phosphatidyl-1D-myo-inositol (1-18:1, 2-18:1) transport, ER membrane-cell envelope, no gene assigned.
- phosphatidylcholine (1-16:0, 2-16:1) (s_3207) <-> phosphatidylcholine (1-16:0, 2-16:1) (s_3448) in the cytoplasm. phosphatidylcholine (1-16:0, 2-16:1) transport, ER membrane-cell envelope, no gene assigned.
- phosphatidylcholine (1-16:1, 2-16:1) (s_3208) <-> phosphatidylcholine (1-16:1, 2-16:1) (s_3452) in the cytoplasm. phosphatidylcholine (1-16:1, 2-16:1) transport, ER membrane-cell envelope, no gene assigned.
- phosphatidylcholine (1-18:0, 2-16:1) (s_3209) <-> phosphatidylcholine (1-18:0, 2-16:1) (s_3454) in the cytoplasm. phosphatidylcholine (1-18:0, 2-16:1) transport, ER membrane-cell envelope, no gene assigned.
- phosphatidylcholine (1-18:1, 2-16:1) (s_3210) <-> phosphatidylcholine (1-18:1, 2-16:1) (s_3456) in the cytoplasm. phosphatidylcholine (1-18:1, 2-16:1) transport, ER membrane-cell envelope, no gene assigned.
- phosphatidylcholine (1-16:0, 2-18:1) (s_3211) <-> phosphatidylcholine (1-16:0, 2-18:1) (s_3458) in the cytoplasm. phosphatidylcholine (1-16:0, 2-18:1) transport, ER membrane-cell envelope, no gene assigned.
- phosphatidylcholine (1-16:1, 2-18:1) (s_3212) <-> phosphatidylcholine (1-16:1, 2-18:1) (s_3460) in the cytoplasm. phosphatidylcholine (1-16:1, 2-18:1) transport, ER membrane-cell envelope, no gene assigned.
- phosphatidylcholine (1-18:0, 2-18:1) (s_3213) <-> phosphatidylcholine (1-18:0, 2-18:1) (s_3461) in the cytoplasm. phosphatidylcholine (1-18:0, 2-18:1) transport, ER membrane-cell envelope, no gene assigned.
- phosphatidylcholine (1-18:1, 2-18:1) (s_3214) <-> phosphatidylcholine (1-18:1, 2-18:1) (s_3462) in the cytoplasm. phosphatidylcholine (1-18:1, 2-18:1) transport, ER membrane-cell envelope, no gene assigned.
- lignoceric acid (s_2864) <-> lignoceric acid (s_2869) in the cytoplasm. lignoceric acid transport, cell envelope-ER membrane, no gene assigned.
- cerotic acid (s_2866) <-> cerotic acid (s_2870) in the cytoplasm. cerotic acid transport, cell envelope-ER membrane, no gene assigned.
- phosphatidate (1-16:0, 2-16:1) (s_3527) <-> phosphatidate (1-16:0, 2-16:1) (s_2954) in the cytoplasm. phosphatidate (1-16:0, 2-16:1) transport, cell envelope-ER membrane, no gene assigned.
- phosphatidate (1-16:1, 2-16:1) (s_3528) <-> phosphatidate (1-16:1, 2-16:1) (s_2956) in the cytoplasm. phosphatidate (1-16:1, 2-16:1) transport, cell envelope-ER membrane, no gene assigned.
- phosphatidate (1-18:0, 2-16:1) (s_3529) <-> phosphatidate (1-18:0, 2-16:1) (s_2958) in the cytoplasm. phosphatidate (1-18:0, 2-16:1) transport, cell envelope-ER membrane, no gene assigned.
- phosphatidate (1-18:1, 2-16:1) (s_3530) <-> phosphatidate (1-18:1, 2-16:1) (s_2960) in the cytoplasm. phosphatidate (1-18:1, 2-16:1) transport, cell envelope-ER membrane, no gene assigned.
- phosphatidate (1-16:0, 2-18:1) (s_3531) <-> phosphatidate (1-16:0, 2-18:1) (s_2955) in the cytoplasm. phosphatidate (1-16:0, 2-18:1) transport, cell envelope-ER membrane, no gene assigned.
- phosphatidate (1-16:1, 2-18:1) (s_3532) <-> phosphatidate (1-16:1, 2-18:1) (s_2957) in the cytoplasm. phosphatidate (1-16:1, 2-18:1) transport, cell envelope-ER membrane, no gene assigned.
- phosphatidate (1-18:0, 2-18:1) (s_3533) <-> phosphatidate (1-18:0, 2-18:1) (s_2959) in the cytoplasm. phosphatidate (1-18:0, 2-18:1) transport, cell envelope-ER membrane, no gene assigned.
- phosphatidate (1-18:1, 2-18:1) (s_3534) <-> phosphatidate (1-18:1, 2-18:1) (s_2961) in the cytoplasm. phosphatidate (1-18:1, 2-18:1) transport, cell envelope-ER membrane, no gene assigned.
- 1-phosphatidyl-1D-myo-inositol 4-phosphate (1-16:0, 2-16:1) (s_3325) <-> 1-phosphatidyl-1D-myo-inositol 4-phosphate (1-16:0, 2-16:1) (s_3584) in the cytoplasm. 1-phosphatidyl-1D-myo-inositol 4-phosphate (1-16:0, 2-16:1) transport, cell envelope-ER membrane, no gene assigned.
- 1-phosphatidyl-1D-myo-inositol 4-phosphate (1-16:1, 2-16:1) (s_3327) <-> 1-phosphatidyl-1D-myo-inositol 4-phosphate (1-16:1, 2-16:1) (s_3585) in the cytoplasm. 1-phosphatidyl-1D-myo-inositol 4-phosphate (1-16:1, 2-16:1) transport, cell envelope-ER membrane, no gene assigned.
- 1-phosphatidyl-1D-myo-inositol 4-phosphate (1-18:0, 2-16:1) (s_3329) <-> 1-phosphatidyl-1D-myo-inositol 4-phosphate (1-18:0, 2-16:1) (s_3586) in the cytoplasm. 1-phosphatidyl-1D-myo-inositol 4-phosphate (1-18:0, 2-16:1) transport, cell envelope-ER membrane, no gene assigned.
- 1-phosphatidyl-1D-myo-inositol 4-phosphate (1-18:1, 2-16:1) (s_3331) <-> 1-phosphatidyl-1D-myo-inositol 4-phosphate (1-18:1, 2-16:1) (s_3587) in the cytoplasm. 1-phosphatidyl-1D-myo-inositol 4-phosphate (1-18:1, 2-16:1) transport, cell envelope-ER membrane, no gene assigned.
- 1-phosphatidyl-1D-myo-inositol 4-phosphate (1-16:0, 2-18:1) (s_3333) <-> 1-phosphatidyl-1D-myo-inositol 4-phosphate (1-16:0, 2-18:1) (s_3588) in the cytoplasm. 1-phosphatidyl-1D-myo-inositol 4-phosphate (1-16:0, 2-18:1) transport, cell envelope-ER membrane, no gene assigned.
- 1-phosphatidyl-1D-myo-inositol 4-phosphate (1-16:1, 2-18:1) (s_3335) <-> 1-phosphatidyl-1D-myo-inositol 4-phosphate (1-16:1, 2-18:1) (s_3589) in the cytoplasm. 1-phosphatidyl-1D-myo-inositol 4-phosphate (1-16:1, 2-18:1) transport, cell envelope-ER membrane, no gene assigned.
- 1-phosphatidyl-1D-myo-inositol 4-phosphate (1-18:0, 2-18:1) (s_3337) <-> 1-phosphatidyl-1D-myo-inositol 4-phosphate (1-18:0, 2-18:1) (s_3590) in the cytoplasm. 1-phosphatidyl-1D-myo-inositol 4-phosphate (1-18:0, 2-18:1) transport, cell envelope-ER membrane, no gene assigned.
- 1-phosphatidyl-1D-myo-inositol 4-phosphate (1-18:1, 2-18:1) (s_3339) <-> 1-phosphatidyl-1D-myo-inositol 4-phosphate (1-18:1, 2-18:1) (s_3591) in the cytoplasm. 1-phosphatidyl-1D-myo-inositol 4-phosphate (1-18:1, 2-18:1) transport, cell envelope-ER membrane, no gene assigned.
- 1-phosphatidyl-1D-myo-inositol 4,5-bisphosphate (1-16:0, 2-16:1) (s_3408) <-> 1-phosphatidyl-1D-myo-inositol 4,5-bisphosphate (1-16:0, 2-16:1) (s_3608) in the cytoplasm. 1-phosphatidyl-1D-myo-inositol 4,5-bisphosphate (1-16:0, 2-16:1) transport, cell envelope-ER membrane, no gene assigned.
- 1-phosphatidyl-1D-myo-inositol 4,5-bisphosphate (1-16:1, 2-16:1) (s_3409) <-> 1-phosphatidyl-1D-myo-inositol 4,5-bisphosphate (1-16:1, 2-16:1) (s_3609) in the cytoplasm. 1-phosphatidyl-1D-myo-inositol 4,5-bisphosphate (1-16:1, 2-16:1) transport, cell envelope-ER membrane, no gene assigned.
- 1-phosphatidyl-1D-myo-inositol 4,5-bisphosphate (1-18:0, 2-16:1) (s_3410) <-> 1-phosphatidyl-1D-myo-inositol 4,5-bisphosphate (1-18:0, 2-16:1) (s_3610) in the cytoplasm. 1-phosphatidyl-1D-myo-inositol 4,5-bisphosphate (1-18:0, 2-16:1) transport, cell envelope-ER membrane, no gene assigned.
- 1-phosphatidyl-1D-myo-inositol 4,5-bisphosphate (1-18:1, 2-16:1) (s_3411) <-> 1-phosphatidyl-1D-myo-inositol 4,5-bisphosphate (1-18:1, 2-16:1) (s_3611) in the cytoplasm. 1-phosphatidyl-1D-myo-inositol 4,5-bisphosphate (1-18:1, 2-16:1) transport, cell envelope-ER membrane, no gene assigned.
- 1-phosphatidyl-1D-myo-inositol 4,5-bisphosphate (1-16:0, 2-18:1) (s_3412) <-> 1-phosphatidyl-1D-myo-inositol 4,5-bisphosphate (1-16:0, 2-18:1) (s_3612) in the cytoplasm. 1-phosphatidyl-1D-myo-inositol 4,5-bisphosphate (1-16:0, 2-18:1) transport, cell envelope-ER membrane, no gene assigned.
- 1-phosphatidyl-1D-myo-inositol 4,5-bisphosphate (1-16:1, 2-18:1) (s_3413) <-> 1-phosphatidyl-1D-myo-inositol 4,5-bisphosphate (1-16:1, 2-18:1) (s_3613) in the cytoplasm. 1-phosphatidyl-1D-myo-inositol 4,5-bisphosphate (1-16:1, 2-18:1) transport, cell envelope-ER membrane, no gene assigned.
- 1-phosphatidyl-1D-myo-inositol 4,5-bisphosphate (1-18:0, 2-18:1) (s_3414) <-> 1-phosphatidyl-1D-myo-inositol 4,5-bisphosphate (1-18:0, 2-18:1) (s_3614) in the cytoplasm. 1-phosphatidyl-1D-myo-inositol 4,5-bisphosphate (1-18:0, 2-18:1) transport, cell envelope-ER membrane, no gene assigned.
- 1-phosphatidyl-1D-myo-inositol 4,5-bisphosphate (1-18:1, 2-18:1) (s_3415) <-> 1-phosphatidyl-1D-myo-inositol 4,5-bisphosphate (1-18:1, 2-18:1) (s_3615) in the cytoplasm. 1-phosphatidyl-1D-myo-inositol 4,5-bisphosphate (1-18:1, 2-18:1) transport, cell envelope-ER membrane, no gene assigned.
- zymosteryl palmitoleate (s_3446) <-> zymosteryl palmitoleate (s_3669) in the cytoplasm. zymosteryl palmitoleate transport, ER membrane-cell envelope, no gene assigned.
- zymosteryl oleate (s_3445) <-> zymosteryl oleate (s_3670) in the cytoplasm. zymosteryl oleate transport, ER membrane-cell envelope, no gene assigned.

Subsystem: Transport [ce, erm]